One subsystem of KBase model GCF_000815025.1, a genome-scale metabolic model of Coxiella endosymbiont of Amblyomma americanum: 44 reactions and 8 genes.
The model file names no subsystems; reactions are grouped by the subsystem or pathway that their identifiers have in BiGG, VMH, KEGG or MetaCyc, so a group may be only a fragment of its pathway.

1. CDP-diacylglycerol synthetase (n-C14:1), EC 2.7.7.41
   CTP + 1,2-ditetradec-7-enoyl-sn-glycerol 3-phosphate ⇌ PPi + H+ + CDP-1,2-ditetradec-7-enoylglycerol  (cytosol)
   Genes: Z664_RS00865

2. Phosphatidylglycerol synthase (n-C14:1), EC 2.7.8.5
   Glycerol-3-phosphate + CDP-1,2-ditetradec-7-enoylglycerol ⇌ CMP + Phosphatidylglycerophosphate ditetradec-7-enoyl  (cytosol)
   Genes: Z664_RS02665

3. phosphatidylglycerol phosphate phosphatase (n-C14:1), EC 3.1.3.27
   H2O + Phosphatidylglycerophosphate ditetradec-7-enoyl → Phosphate + H+ + Phosphatidylglycerol ditetradec-7-enoyl  (cytosol)
   Genes: Z664_RS00450

4. Phosphatidylserine syntase (n-C14:1), EC 2.7.8.8
   L-Serine + CDP-1,2-ditetradec-7-enoylglycerol → CMP + 2 H+ + phosphatidylserine ditetradec-7-enoyl  (cytosol)
   Genes: Z664_RS01310

5. Phosphatidylserine decarboxylase (n-C14:1), EC 4.1.1.65
   2 H+ + phosphatidylserine ditetradec-7-enoyl ⇌ CO2 + phosphatidylethanolamine ditetradec-7-enoyl  (cytosol)
   Genes: Z664_RS00255

6. sn-Glycerol-3-phosphate:NADP+ 2-oxidoreductase, EC 1.1.1.94
   NADP + Glycerol-3-phosphate ⇌ NADPH + H+ + Glycerone-phosphate  (cytosol)
   Genes: Z664_RS00555
   KEGG R00844

7. sn-Glycerol-3-phosphate:NAD+ 2-oxidoreductase, EC 1.1.1.8, 1.1.1.94
   NAD + Glycerol-3-phosphate ⇌ NADH + H+ + Glycerone-phosphate  (cytosol)
   Genes: Z664_RS00555
   KEGG R00842

8. glycerol-3-phosphate acyltransferase (C18:0), EC 2.3.1.15
   H+ + Glycerol-3-phosphate + Octadecanoyl-ACP → ACP + 1-octadecanoyl-sn-glycerol 3-phosphate  (cytosol)
   Genes: Z664_RS02730 and Z664_RS02890

9. CDP-diacylglycerol synthetase (n-C18:0), EC 2.7.7.41
   CTP + 1,2-dioctadecanoyl-sn-glycerol 3-phosphate ⇌ PPi + H+ + CDP-1,2-dioctadecanoylglycerol  (cytosol)
   Genes: Z664_RS00865

10. Phosphatidylserine syntase (n-C18:0), EC 2.7.8.8
   L-Serine + CDP-1,2-dioctadecanoylglycerol → CMP + 2 H+ + phosphatidylserine dioctadecanoyl  (cytosol)
   Genes: Z664_RS01310

11. Phosphatidylserine decarboxylase (n-C18:0), EC 4.1.1.65
   2 H+ + phosphatidylserine dioctadecanoyl ⇌ CO2 + phosphatidylethanolamine dioctadecanoyl  (cytosol)
   Genes: Z664_RS00255

12. Phosphatidylglycerol synthase (n-C18:0), EC 2.7.8.5
   Glycerol-3-phosphate + CDP-1,2-dioctadecanoylglycerol ⇌ CMP + Phosphatidylglycerophosphate dioctadecanoyl  (cytosol)
   Genes: Z664_RS02665

13. phosphatidylglycerol phosphate phosphatase (n-C18:0), EC 3.1.3.27
   H2O + Phosphatidylglycerophosphate dioctadecanoyl → Phosphate + H+ + Phosphatidylglycerol dioctadecanoyl  (cytosol)
   Genes: Z664_RS00450

14. CDP-diacylglycerol synthetase (n-C12:0), EC 2.7.7.41
   CTP + 1,2-didodecanoyl-sn-glycerol 3-phosphate ⇌ PPi + H+ + CDP-1,2-didodecanoylglycerol  (cytosol)
   Genes: Z664_RS00865

15. Phosphatidylserine syntase (n-C12:0), EC 2.7.8.8
   L-Serine + CDP-1,2-didodecanoylglycerol → CMP + 2 H+ + phosphatidylserine didodecanoyl  (cytosol)
   Genes: Z664_RS01310

16. Phosphatidylserine decarboxylase (n-C12:0), EC 4.1.1.65
   2 H+ + phosphatidylserine didodecanoyl ⇌ CO2 + phosphatidylethanolamine didodecanoyl  (cytosol)
   Genes: Z664_RS00255

17. Phosphatidylglycerol synthase (n-C12:0), EC 2.7.8.5
   Glycerol-3-phosphate + CDP-1,2-didodecanoylglycerol ⇌ CMP + Phosphatidylglycerophosphate didodecanoyl  (cytosol)
   Genes: Z664_RS02665

18. phosphatidylglycerol phosphate phosphatase (n-C14:0), EC 3.1.3.27
   H2O + Phosphatidylglycerophosphate didodecanoyl → Phosphate + H+ + Phosphatidylglycerol didodecanoyl  (cytosol)
   Genes: Z664_RS00450

19. glycerol-3-phosphate acyltransferase (C12:0), EC 2.3.1.15
   Glycerol-3-phosphate + Dodecanoyl-ACP → ACP + 1-dodecanoyl-sn-glycerol 3-phosphate  (cytosol)
   Genes: Z664_RS02730 and Z664_RS02890

20. CDP-diacylglycerol synthetase (n-C16:1), EC 2.7.7.41
   CTP + 1,2-dihexadec-9-enoyl-sn-glycerol 3-phosphate ⇌ PPi + H+ + CDP-1,2-dihexadec-9-enoylglycerol  (cytosol)
   Genes: Z664_RS00865

21. Phosphatidylserine syntase (n-C16:1), EC 2.7.8.8
   L-Serine + CDP-1,2-dihexadec-9-enoylglycerol → CMP + 2 H+ + phosphatidylserine dihexadec-9-enoyl  (cytosol)
   Genes: Z664_RS01310

22. Phosphatidylserine decarboxylase (n-C16:1), EC 4.1.1.65
   2 H+ + phosphatidylserine dihexadec-9-enoyl ⇌ CO2 + phosphatidylethanolamine dihexadec-9enoyl  (cytosol)
   Genes: Z664_RS00255

23. Phosphatidylglycerol synthase (n-C16:1), EC 2.7.8.5
   Glycerol-3-phosphate + CDP-1,2-dihexadec-9-enoylglycerol ⇌ CMP + Phosphatidylglycerophosphate dihexadec-9-enoyl  (cytosol)
   Genes: Z664_RS02665

24. phosphatidylglycerol phosphate phosphatase (n-C16:1), EC 3.1.3.27
   H2O + Phosphatidylglycerophosphate dihexadec-9-enoyl → Phosphate + H+ + Phosphatidylglycerol dihexadec-9-enoyl  (cytosol)
   Genes: Z664_RS00450

25. glycerol-3-phosphate acyltransferase (C14:0), EC 2.3.1.15
   Glycerol-3-phosphate + Myristoyl-ACP → ACP + 1-tetradecanoyl-sn-glycerol 3-phosphate  (cytosol)
   Genes: Z664_RS02730 and Z664_RS02890

26. glycerol-3-phosphate acyltransferase (C18:1), EC 2.3.1.15
   2 H+ + Glycerol-3-phosphate + Octadecenoyl-ACP → ACP + 1-octadec-11-enoyl-sn-glycerol 3-phosphate  (cytosol)
   Genes: Z664_RS02730 and Z664_RS02890

27. CDP-diacylglycerol synthetase (n-C18:1), EC 2.7.7.41
   CTP + 1,2-dioctadec-11-enoyl-sn-glycerol 3-phosphate ⇌ PPi + H+ + CDP-1,2-dioctadec-11-enoylglycerol  (cytosol)
   Genes: Z664_RS00865

28. Phosphatidylglycerol synthase (n-C18:1), EC 2.7.8.5
   Glycerol-3-phosphate + CDP-1,2-dioctadec-11-enoylglycerol ⇌ CMP + Phosphatidylglycerophosphate dioctadec-11-enoyl  (cytosol)
   Genes: Z664_RS02665

29. phosphatidylglycerol phosphate phosphatase (n-C18:1), EC 3.1.3.27
   H2O + Phosphatidylglycerophosphate dioctadec-11-enoyl → Phosphate + H+ + Phosphatidylglycerol dioctadec-11-enoyl  (cytosol)
   Genes: Z664_RS00450

30. Phosphatidylserine syntase (n-C18:1), EC 2.7.8.8
   L-Serine + CDP-1,2-dioctadec-11-enoylglycerol → CMP + 2 H+ + phosphatidylserine dioctadec-11-enoyl  (cytosol)
   Genes: Z664_RS01310

31. Phosphatidylserine decarboxylase (n-C18:1), EC 4.1.1.65
   2 H+ + phosphatidylserine dioctadec-11-enoyl ⇌ CO2 + phosphatidylethanolamine dioctadec-11-enoyl  (cytosol)
   Genes: Z664_RS00255

32. CDP-diacylglycerol synthetase (n-C16:0), EC 2.7.7.41
   CTP + 1,2-dihexadecanoyl-sn-glycerol 3-phosphate ⇌ PPi + H+ + CDP-1,2-dihexadecanoylglycerol  (cytosol)
   Genes: Z664_RS00865

33. Phosphatidylglycerol synthase (n-C16:0), EC 2.7.8.5
   Glycerol-3-phosphate + CDP-1,2-dihexadecanoylglycerol ⇌ CMP + Phosphatidylglycerophosphate dihexadecanoyl  (cytosol)
   Genes: Z664_RS02665

34. phosphatidylglycerol phosphate phosphatase (n-C16:0), EC 3.1.3.27
   H2O + Phosphatidylglycerophosphate dihexadecanoyl → Phosphate + H+ + Phosphatidylglycerol dihexadecanoyl  (cytosol)
   Genes: Z664_RS00450

35. Phosphatidylserine syntase (n-C16:0), EC 2.7.8.8
   L-Serine + CDP-1,2-dihexadecanoylglycerol → CMP + 2 H+ + phosphatidylserine dihexadecanoyl  (cytosol)
   Genes: Z664_RS01310

36. Phosphatidylserine decarboxylase (n-C16:0), EC 4.1.1.65
   2 H+ + phosphatidylserine dihexadecanoyl ⇌ CO2 + phosphatidylethanolamine dihexadecanoyl  (cytosol)
   Genes: Z664_RS00255

37. glycerol-3-phosphate acyltransferase (C14:1), EC 2.3.1.15
   2 H+ + Glycerol-3-phosphate + Tetradecenoyl-ACP → ACP + 1-tetradec-7-enoyl-sn-glycerol 3-phosphate  (cytosol)
   Genes: Z664_RS02730 and Z664_RS02890

38. glycerol-3-phosphate acyltransferase (C16:1), EC 2.3.1.15
   2 H+ + Glycerol-3-phosphate + Hexadecenoyl-ACP → ACP + 1-hexadec-9-enoyl-sn-glycerol 3-phosphate  (cytosol)
   Genes: Z664_RS02730 and Z664_RS02890

39. glycerol-3-phosphate acyltransferase (C16:0), EC 2.3.1.15
   2 H+ + Glycerol-3-phosphate + Palmitoyl-ACP → ACP + 1-hexadecanoyl-sn-glycerol 3-phosphate  (cytosol)
   Genes: Z664_RS02730 and Z664_RS02890

40. CDP-diacylglycerol synthetase (n-C14:0), EC 2.7.7.41
   CTP + 1,2-ditetradecanoyl-sn-glycerol 3-phosphate ⇌ PPi + H+ + CDP-1,2-ditetradecanoylglycerol  (cytosol)
   Genes: Z664_RS00865

41. Phosphatidylserine syntase (n-C14:0), EC 2.7.8.8
   L-Serine + CDP-1,2-ditetradecanoylglycerol → CMP + 2 H+ + phosphatidylserine ditetradecanoyl  (cytosol)
   Genes: Z664_RS01310

42. Phosphatidylserine decarboxylase (n-C14:0), EC 4.1.1.65
   2 H+ + phosphatidylserine ditetradecanoyl ⇌ CO2 + phosphatidylethanolamine ditetradecanoyl  (cytosol)
   Genes: Z664_RS00255

43. Phosphatidylglycerol synthase (n-C14:0), EC 2.7.8.5
   Glycerol-3-phosphate + CDP-1,2-ditetradecanoylglycerol ⇌ CMP + Phosphatidylglycerophosphate ditetradecanoyl  (cytosol)
   Genes: Z664_RS02665

44. phosphatidylglycerol phosphate phosphatase (n-C14:0), EC 3.1.3.27
   H2O + Phosphatidylglycerophosphate ditetradecanoyl → Phosphate + H+ + Phosphatidylglycerol ditetradecanoyl  (cytosol)
   Genes: Z664_RS00450

Subsystem: Glycerophospholipid metabolism